Cardiolipin Biosynthesis CL(22:5(7Z,10Z,13Z,16Z,19Z)/18:2(9Z,12Z)/18:2(9Z,12Z)/18:4(6Z,9Z,12Z,15Z)) (SMP0705517)

Organism: Rattus norvegicus
Category: Metabolite Pathway / Metabolic

Summary
Cardiolipin (CL) is an important component of the inner mitochondrial membrane where it constitutes about 20% of the total lipid composition. It is essential for the optimal function of numerous enzymes that are involved in mitochondrial energy metabolism (Wikipedia). Cardiolipin biosynthesis occurs mainly in the mitochondria, but there also exists an alternative synthesis route for CDP-diacylglycerol that takes place in the endoplasmic reticulum. This second route may supplement this pathway. All membrane-localized enzymes are coloured dark green in the image. First, dihydroxyacetone phosphate (or glycerone phosphate) from glycolysis is used by the cytosolic enzyme glycerol-3-phosphate dehydrogenase [NAD(+)] to synthesize sn-glycerol 3-phosphate. Second, the mitochondrial outer membrane enzyme glycerol-3-phosphate acyltransferase esterifies an acyl-group to the sn-1 position of sn-glycerol 3-phosphate to form 1-acyl-sn-glycerol 3-phosphate (lysophosphatidic acid or LPA). Third, the enzyme 1-acyl-sn-glycerol-3-phosphate acyltransferase converts LPA into phosphatidic acid (PA or 1,2-diacyl-sn-glycerol 3-phosphate) by esterifying an acyl-group to the sn-2 position of the glycerol backbone. PA is then transferred to the inner mitochondrial membrane to continue cardiolipin synthesis. Fourth, magnesium-dependent phosphatidate cytidylyltransferase catalyzes the conversion of PA into CDP-diacylglycerol. Fifth, CDP-diacylglycerol--glycerol-3-phosphate 3-phosphatidyltransferase synthesizes phosphatidylglycerophosphate (PGP). Sixth, phosphatidylglycerophosphatase and protein-tyrosine phosphatase dephosphorylates PGP to form phosphatidylglycerol (PG). Last, cardiolipin synthase catalyzes the synthesis of cardiolipin by transferring a phosphatidyl group from a second CDP-diacylglycerol to PG. It requires a divalent metal cation cofactor.

References
PMID 15057822, PMID 22673903, PMID 15489334, PMID 15632090